One subsystem of Gut microbiome atlas model msp_0596, a genome-scale metabolic model of Clostridiales bacterium UBA4696 (metagenomic species pangenome msp_0596): 3 reactions.
The model file names no subsystems; reactions are grouped by the subsystem or pathway that their identifiers have in BiGG, VMH, KEGG or MetaCyc, so a group may be only a fragment of its pathway.

1. rxn07372
   gamma-Carotene → 4 H+ + Chlorobactene  (cytosol)

2. rxn07647
   beta-Carotene → 4 H+ + beta-Isorenieratene  (cytosol)

3. rxn07648
   beta-Isorenieratene → 4 H+ + Isorenieratene  (cytosol)

Subsystem: Carotenoid biosynthesis